One subsystem of Model Exported from COBRA Toolbox (emilpaulitz/PCM), a genome-scale metabolic model of an organism or community that the file does not name: 3 reactions and 4 genes.

- Guanosine triphosphate + Aspartate + Inosine 5-Monophosphate → Orthophosphate + Guanosine diphosphate + 2 H+, proton + adenylo-succinate in the chloroplast. IMP_L-Aspartate ligase (EC 6.3.4.4), encoded by ATTanz_1_3G53090. Rhea 15753, 15754; KEGG R01135; MetaNetX MNXR192666.
- adenylo-succinate → Adenosine 5-monophosphate + Fumarate in the chloroplast. N6-(1,2-dicarboxyethyl)AMP AMP-lyase (fumarate-forming) (EC 4.3.2.2), encoded by ATTanz_1_1G41250 or ATTanz_1_4G25880. Rhea 16853, 16854; KEGG R01083; MetaNetX MNXR190613.
- Adenosine 5-triphosphate + Adenosine 5-monophosphate ⇌ 2 Adenosine 5-diphosphate in the chloroplast. ATP:AMP phosphotransferase (EC 2.7.4.3), encoded by ATTanz_1_5G36430. Rhea 12973, 12974; KEGG R00127; MetaNetX MNXR95450.

Subsystem: MetaCyc:adenosine ribonucleotides de novo biosynthesis